SRR9205553.asm1 (Gibbons-Lab/2021_microbiome_course_data): Nucleotides
Organism: an organism or community that the file does not name
7 reactions and 7 genes.
The model file names no subsystems; reactions are grouped by the subsystem or pathway that their identifiers have in BiGG, VMH, KEGG or MetaCyc, so a group may be only a fragment of its pathway.

1. Adenylate kinase (d form) (ADKd)
   DAMP + DATP <=> 2 DADP  (cytosol)
   Genes: k141_77_58
   MetaNetX MNXR95454

2. 3'-Phospho-5'-adenylyl sulfate 3'-phosphohydrolase (BPNT2), EC 3.1.3.7
   H2O + 3'-Phosphoadenylyl sulfate => Adenosine 5'-phosphosulfate + Phosphate  (cytosol)
   Genes: k141_25_71
   KEGG R00508; MetaNetX MNXR96322

3. Adenylate kinase (CPK1)
   CMP + CTP <=> 2 CDP  (cytosol)
   Genes: k141_77_58
   MetaNetX MNXR96876

4. Adenylate kinase (CYTK2_1)
   CTP + DCMP <=> CDP + DCDP  (cytosol)
   Genes: k141_77_58
   MetaNetX MNXR97054

5. Nucleoside-diphosphatase (dUDP) (NDP8), EC 3.6.1.23
   DUDP + H2O => DUMP + H+ + Phosphate  (cytosol)
   Genes: k141_59_119
   MetaNetX MNXR101932

6. Nucleoside-diphosphate kinase (ATP dIDP) (NDPK10), EC 2.7.4.6
   ATP + DIDP; 2'-deoxyinosine-5'-diphosphate(3-) <=> ADP + DITP(4-)  (cytosol)
   Genes: k141_23_221 or k141_77_58
   Rhea 30939, 30940; KEGG R03530; MetaNetX MNXR101934

7. Sulfate adenylyltransferase (SADT), EC 2.7.7.4
   ATP + H+ + Sulfate => Adenosine 5'-phosphosulfate + Diphosphate  (cytosol)
   Genes: k141_25_73 or (k141_25_74 and k141_25_75)
   Rhea 18133, 18134; KEGG R00529; MetaNetX MNXR104240